Methanothermobacter_A_sp_ (MetabioinfomicsLab/Sanguineti_2025_code): map00643
Organism: an organism or community that the file does not name
9 reactions and 2 genes.

1. Acetamide amidohydrolase (rxn00231_c0), EC 3.5.1.4
   H2O + Acetamide → NH3 + Acetate  (cytosol)
   Genes: mca_mca_bin_63425_contig_158129_1171_365

2. Phenylacetaldehyde:NAD+ oxidoreductase (rxn01840_c0), EC 1.2.1.39
   H2O + NAD + alpha-Tolualdehyde ⇌ H+ + NADH + PACT  (cytosol)
   Genes: mca_mca_bin_63425_contig_75396_1886_3250

3. 2-phenylacetamide amidohydrolase (rxn01843_c0), EC 3.5.1.4
   H+ + H2O + 2-Phenylacetamide → NH3 + PACT  (cytosol)
   Genes: mca_mca_bin_63425_contig_158129_1171_365

4. Indole-3-acetamide amidohydrolase (rxn02222_c0), EC 3.5.1.4
   H2O + Indole-3-acetamide → NH3 + Indoleacetate  (cytosol)
   Genes: mca_mca_bin_63425_contig_158129_1171_365

5. 4-Guanidinobutanamide amidohydrolase (rxn02275_c0), EC 3.5.1.4
   H2O + 4-Guanidinobutanamide → NH3 + 4-Guanidinobutanoate  (cytosol)
   Genes: mca_mca_bin_63425_contig_158129_1171_365

6. AMID5 (rxn03839_c0), EC 3.5.1.4
   H2O + Acrylamide → NH3 + Acrylate  (cytosol)
   Genes: mca_mca_bin_63425_contig_158129_1171_365

7. Acylamide aminohydrolase (rxn03869_c0), EC 3.5.1.4
   H2O + Benzamide → NH3 + Benzoate  (cytosol)
   Genes: mca_mca_bin_63425_contig_158129_1171_365

8. Monocarboxylic acid amide amidohydrolase (rxn06522_c0), EC 3.5.1.4
   H2O + Monocarboxylic acid amide → NH3 + Carboxylic acid  (cytosol)
   Genes: mca_mca_bin_63425_contig_158129_1171_365

9. Nicotinamidase (rxn38279_c0), EC 3.5.1.4
   H2O + Nicotinamide → NH3 + Niacin  (cytosol)
   Genes: mca_mca_bin_63425_contig_158129_1171_365